Steroid metabolism in Bacteroides fragilis CL05T12C13
Subsystem of AGORA2 Bacteroides fragilis CL05T12C13, a genome-scale metabolic model of Bacteroides fragilis CL05T12C13, version 2.01. It holds 3 reactions and 5 genes.

reaction | equation | compartment | EC | gene rule | PMID
Acetyl-CoA:cortisol O-acetyltransferase | Acetyl-CoA + cortisol <-> CoA + Hydrocortisone acetate | cytosol | - | WP_005775527.1 | -
11-Deoxycorticosterone ketol-isomerase | 11-deoxycorticosterone <-> 20-Hydroxy-3-oxopregn-4-en-21-al | cytosol | - | WP_005779363.1 or HMPREF1080_RS20020 | -
Steryl-Sulfatase | 3beta-hydroxyandrost-5-en-17-one 3-sulfate(1-) + H2O -> 3beta-hydroxyandrost-5-en-17-one + H+ + sulfate | cytosol | 3.1.6.2 | WP_005802003.1 or HMPREF1080_RS20675 | -